Pathway: Tryptophan metabolism - Mannheimia varigena USDA-ARS-USMARC-1388
KEGG pathway mve00380
Organism: Mannheimia varigena USDA-ARS-USMARC-1388 (Prokaryotes > Bacteria > other Gammaproteobacteria > Mannheimia)
Genes are placed on KEGG's reference pathway by orthology. The organism may not use every step.
Only part of this genome's gene assignments is listed here.
Class: Metabolism > Amino acid metabolism

Reactions
- 3-Hydroxyanthranilate => Cinnavalininate. 2 3-Hydroxyanthranilate + 4 Oxygen <=> Cinnavalininate + 2 Superoxide + 2 Hydrogen peroxide + 2 H+ (R02670, EC 1.11.1.6). Catalysed by catalase: X875_2370.
- Indole-3-acetaldehyde => Indole-3-acetate. Indole-3-acetaldehyde + NAD+ + H2O <=> Indole-3-acetate + NADH + H+ (R02678, EC 1.2.1.3). Catalysed by aldehyde dehydrogenase (NAD+): X875_3380.
- 2-Oxoadipate => Glutaryl-CoA. 2-Oxoadipate + CoA + NAD+ <=> Glutaryl-CoA + CO2 + NADH + H+ (R01933, EC 1.2.1.-). Catalysed by dihydrolipoyl dehydrogenase: X875_12050; 2-oxoglutarate dehydrogenase E2 component (dihydrolipoamide succinyltransferase): X875_9620.
- Acetoacetyl-CoA => Acetyl-CoA. 2 Acetyl-CoA <=> CoA + Acetoacetyl-CoA (R00238, EC 2.3.1.9). Catalysed by acetyl-CoA C-acetyltransferase: X875_13740.
- 5-Hydroxyindoleacetaldehyde => 5-Hydroxyindoleacetate. 5-Hydroxyindoleacetaldehyde + NAD+ + H2O <=> 5-Hydroxyindoleacetate + H+ + NADH (R04903, EC 1.2.1.3). Catalysed by aldehyde dehydrogenase (NAD+): X875_3380.
